One subsystem of iVnat (biosustain/iVnat), a genome-scale metabolic model of an organism or community that the file does not name: 10 reactions and 22 genes.
The model file names no subsystems; reactions are grouped by the subsystem or pathway that their identifiers have in BiGG, VMH, KEGG or MetaCyc, so a group may be only a fragment of its pathway.

- 5 L Glutamyl L amino acid ⇌ L Amino acid + 5_Oxoproline in the cytosol_0. (5-L-Glutamyl)-L-amino-acid 5-glutamyltransferase (cyclizing) (EC 2.3.2.4), encoded by PN96_RS08440_CDS_1.
- 2 H2O + ATP + 5_Oxoproline → H plus + ADP + L_Glutamate + Phosphate in the cytosol_0. 5 oxo L proline amidohydrolase ATP hydrolysing (EC 3.5.2.9), encoded by PN96_RS17080 or PN96_RS17080_CDS_1.
- 2 GSH + NADP ⇌ Oxidized_glutathione + H plus + NADPH in the cytosol_0. glutathione:NADP+ oxidoreductase (EC 1.6.4.2, 1.8.1.7), encoded by PN96_RS13220.
- ATP + L_Cysteine + L_Glutamate → H plus + gamma_Glutamylcysteine + ADP + Phosphate in the cytosol_0. L-Glutamate:L-cysteine gamma-ligase (ADP-forming) (EC 6.3.2.2), encoded by PN96_RS01265_CDS_1 or PN96_RS01265.
- Glycine + ATP + gamma_Glutamylcysteine → H plus + GSH + ADP + Phosphate in the cytosol_0. gamma-L-Glutamyl-L-cysteine:glycine ligase (ADP-forming) (EC 6.3.2.3), encoded by PN96_RS00875.
- H2O2 + 2 GSH → Oxidized_glutathione + 2 H2O in the cytosol_0. Glutathione:hydrogen-peroxide oxidoreductase (EC 1.11.1.9), encoded by (PN96_RS18100 or PN96_RS18100_CDS_1) or (PN96_RS18100_CDS_1 or PN96_RS18100).
- H2O + GSH ⇌ Cys_Gly + L_Glutamate in the cytosol_0. glutathione gamma glutamylaminopeptidase (EC 2.3.2.2, 3.4.19.13), encoded by PN96_RS13920 or PN96_RS06395.
- H2O + Cys_Gly ⇌ Glycine + L_Cysteine in the cytosol_0. L cysteinylglycine dipeptidase (EC 3.4.11.1, 3.4.11.2, 3.4.11.23), encoded by PN96_RS02295 or PN96_RS00625 or PN96_RS05670 or PN96_RS10295 or (PN96_RS05030 or PN96_RS14890) or PN96_RS10635 or (PN96_RS05030 or PN96_RS14890).
- gamma_Glutamylcysteine → L_Cysteine + 5_Oxoproline in the cytosol_0. (5-L-Glutamyl)-L-amino-acid 5-glutamyltransferase (cyclizing) (EC 2.3.2.4), encoded by (PN96_RS11915_CDS_1 or PN96_RS01955_CDS_1) or PN96_RS08440_CDS_1.
- TSH + ROOH ⇌ ROH + TSST + H2O in the cytosol_0. trypanothione:hydroperoxide oxidoreductase (EC 1.11.1.15), encoded by PN96_RS18015_CDS_1 or PN96_RS19390_CDS_1.

Genes: PN96_RS00875, PN96_RS08440_CDS_1, PN96_RS01265_CDS_1, PN96_RS01265, PN96_RS11915_CDS_1, PN96_RS01955_CDS_1, PN96_RS02295, PN96_RS00625, PN96_RS05670, PN96_RS10295, PN96_RS05030, PN96_RS14890, PN96_RS10635, PN96_RS18100, PN96_RS18100_CDS_1, PN96_RS18015_CDS_1, PN96_RS19390_CDS_1, PN96_RS13920, PN96_RS06395, PN96_RS13220, PN96_RS17080, PN96_RS17080_CDS_1

Subsystem: Glutathione metabolism